Pathway: Glycerolipid metabolism - Rhodococcus sp. D-6
KEGG pathway rhox00561
Organism: Rhodococcus sp. D-6 (Prokaryotes > Bacteria > Actinomycetota > Rhodococcus)
Projected from a reference pathway through KEGG orthologs, so not all of it need apply to this organism.
Class: Metabolism > Lipid metabolism

## Reactions
- sn-Glycerol 3-phosphate => 1-Acyl-sn-glycerol 3-phosphate. sn-Glycerol 3-phosphate + Acyl-CoA <=> 1-Acyl-sn-glycerol 3-phosphate + CoA (R00851, EC 2.3.1.15). Catalysed by glycerol-3-phosphate O-acyltransferase: RBB84_24815.
- 1-Acyl-sn-glycerol 3-phosphate => Phosphatidate. Phosphatidate + CoA <=> 1-Acyl-sn-glycerol 3-phosphate + Acyl-CoA (R02241, EC 2.3.1.51). Catalysed by 1-acyl-sn-glycerol-3-phosphate acyltransferase: RBB84_09790.
- 1,2-Diacyl-sn-glycerol => Triacylglycerol. Triacylglycerol + CoA <=> 1,2-Diacyl-sn-glycerol + Acyl-CoA (R02251, EC 2.3.1.20). Catalysed by wax synthase / diacylglycerol O-acyltransferase: RBB84_04760, RBB84_06070, RBB84_09080, RBB84_09360, RBB84_11475, RBB84_16875, RBB84_21400; diacylglycerol O-acyltransferase / trehalose O-mycolyltransferase / mycolyltransferase Ag85: RBB84_22015, RBB84_24850.
- 1-Acylglycerol => Glycerol. 1-Acylglycerol + H2O <=> Glycerol + Fatty acid (R01351, EC 3.1.1.23). Catalysed by acylglycerol lipase: RBB84_18180.
- sn-Glycerol 3-phosphate => Glycerol. sn-Glycerol 3-phosphate + H2O <=> Glycerol + Orthophosphate (R00841, EC 3.1.3.21). Catalysed by glycerol-1-phosphatase: RBB84_08690.
- Glycerol => sn-Glycerol 3-phosphate. ATP + Glycerol <=> ADP + sn-Glycerol 3-phosphate (R00847, EC 2.7.1.30). Catalysed by glycerol kinase: glpK (RBB84_12635).
- D-Glyceraldehyde <=> D-Glycerate. D-Glyceraldehyde + NAD+ + H2O <=> D-Glycerate + NADH + H+ (R01752, EC 1.2.1.3). Catalysed by aldehyde dehydrogenase (NAD+): RBB84_02370, RBB84_03780, RBB84_07240, RBB84_16360.
- D-Glycerate => 2-Phospho-D-glycerate. D-Glycerate + ATP <=> 2-Phospho-D-glycerate + ADP (R08572, EC 2.7.1.165). Catalysed by glycerate 2-kinase: RBB84_03100, RBB84_06610.
- Glycerol <=> D-Glyceraldehyde. Glycerol + NADP+ <=> D-Glyceraldehyde + NADPH + H+ (R01041, EC 1.1.1.2). Catalysed by alcohol dehydrogenase (NADP+): RBB84_14465.

## Other genes on the map
- RBB84_18190
